Lactobacillus casei strain W16 (Tjmoutinho/Lactobacillus): Chloroalkane and chloroalkene degradation
Organism: Lacticaseibacillus casei
3 reactions and 3 genes.
The model file names no subsystems; reactions are grouped by the subsystem or pathway that their identifiers have in BiGG, VMH, KEGG or MetaCyc, so a group may be only a fragment of its pathway.

1. trans-3-Chloro-2-propene-1-ol:NAD+ oxidoreductase, EC 1.1.1.1
   NAD + trans-3-Chloro-2-propene-1-ol <-> NADH + H+ + 3-Chloroallyl aldehyde  (cytosol)
   Genes: 1582__SBML_DOTUSBML_DOT__peg_._2159 or 1582__SBML_DOTUSBML_DOT__peg_._849

2. cis-3-Chloro-2-propene-1-ol:NAD+ oxidoreductase, EC 1.1.1.1
   NAD + cis-3-Chloro-2-propene-1-ol <-> NADH + H+ + cis-3-Chloroallyl aldehyde  (cytosol)
   Genes: 1582__SBML_DOTUSBML_DOT__peg_._2159 or 1582__SBML_DOTUSBML_DOT__peg_._849

3. dichloromethane chloride-lyase (adding H2O; chloride-hydrolysing; formaldehyde-forming), EC 4.5.1.3
   H2O + Dichloromethane <-> Formaldehyde + 2 H+ + 2 Cl-  (cytosol)
   Genes: 1582__SBML_DOTUSBML_DOT__peg_._566